AGORA2 Clostridium clostridioforme 90B1: Others
Organism: Clostridium clostridioforme 90B1
3 reactions and 4 genes.

1. Choline-TMA lyase (CHOLTMAL), EC 4.3.99.4
   Choline → Acetaldehyde + trimethylamine  (cytosol)

2. triphosphoribosyl-dephospho-CoA synthase (TPRDPCOAS)
   ATP + Dephospho-CoA + H+ ⇌ Adenine + 2-(5-triphosphoribosyl)-3-dephospho-CoA  (cytosol)
   Genes: WP_002583308.1 or HMPREF1086_RS18205

3. Peptide-methionine thioredoxin-disulfide S-oxidoreductase (TRDOXOX)
   H2O + Peptide-L-methionine + Oxidized thioredoxin ⇌ Peptide-L-methionine (R)-S-oxide + Reduced thioredoxin  (cytosol)
   Genes: WP_002585217.1 or HMPREF1086_RS08330
   MetaNetX MNXR85179